Fatty acid elongation in Acinetobacter baumannii MDR-TJ
Subsystem of Path2Models BMID000000142513, a genome-scale metabolic model of Acinetobacter baumannii MDR-TJ. It holds 20 reactions and 14 genes.
The model assigns no subsystems; reactions are grouped by the KEGG pathway of their KEGG reaction, so a group may be only a fragment of its pathway. Arrows are two-way because the pipeline did not curate directions.

1. butanoyl-CoA:acetyl-CoA C-butanoyltransferase (MNXR343_i), EC 2.3.1.155, 2.3.1.16, 2.3.1.9
   CoA + 3-oxohexanoyl-CoA ⇌ acetyl-CoA(4-) + butanoyl-CoA  (intracellular)
   Genes: ABTJ_00605 or ABTJ_00614 or ABTJ_01487 or ABTJ_01941 or ABTJ_02320
   KEGG R01177

2. (S)-hydroxyhexanoyl-CoA:NAD+ oxidoreductase (MNXR2901_i), EC 1.1.1.211, 1.1.1.35
   H(+) + NADH(2-) + 3-oxohexanoyl-CoA ⇌ (S)-3-hydroxyhexanoyl-CoA + NAD(+)  (intracellular)
   Genes: ABTJ_00604 or ABTJ_03469
   KEGG R04748

3. (S)-Hydroxyhexanoyl-CoA hydro-lyase (MNXR1866_i), EC 4.2.1.-, 4.2.1.17, 4.2.1.74
   H2O + trans-hex-2-enoyl-CoA ⇌ (S)-3-hydroxyhexanoyl-CoA  (intracellular)
   Genes: ABTJ_00604 or ABTJ_02366 or ABTJ_03469 or ABTJ_03704
   KEGG R04749

4. (S)-hydroxyoctanoyl-CoA:NAD+ oxidoreductase (MNXR2902_i), EC 1.1.1.211, 1.1.1.35
   H(+) + NADH(2-) + 3-oxooctanoyl-CoA ⇌ (S)-3-hydroxyoctanoyl-CoA + NAD(+)  (intracellular)
   Genes: ABTJ_00604 or ABTJ_03469
   KEGG R04745

5. (S)-Hydroxyoctanoyl-CoA hydro-lyase (MNXR1867_i), EC 4.2.1.17, 4.2.1.74
   H2O + trans-oct-2-enoyl-CoA ⇌ (S)-3-hydroxyoctanoyl-CoA  (intracellular)
   Genes: ABTJ_00604 or ABTJ_02366 or ABTJ_03469 or ABTJ_03704
   KEGG R04746

6. (S)-hydroxydecanoyl-CoA:NAD+ oxidoreductase (MNXR2903_i), EC 1.1.1.211, 1.1.1.35
   H(+) + NADH(2-) + 3-oxodecanoyl-CoA ⇌ (S)-3-hydroxydecanoyl-CoA + NAD(+)  (intracellular)
   Genes: ABTJ_00604 or ABTJ_03469
   KEGG R04743

7. (S)-Hydroxydecanoyl-CoA hydro-lyase (MNXR1868_i), EC 4.2.1.17, 4.2.1.74
   H2O + trans-dec-2-enoyl-CoA ⇌ (S)-3-hydroxydecanoyl-CoA  (intracellular)
   Genes: ABTJ_00604 or ABTJ_02366 or ABTJ_03469 or ABTJ_03704
   KEGG R04744

8. (S)-3-hydroxydodecanoyl-CoA:NAD+ oxidoreductase (MNXR2904_i), EC 1.1.1.211, 1.1.1.35
   H(+) + NADH(2-) + 3-oxolauroyl-CoA ⇌ (S)-3-hydroxylauroyl-CoA + NAD(+)  (intracellular)
   Genes: ABTJ_00604 or ABTJ_03469
   KEGG R04741

9. (S)-3-Hydroxydodecanoyl-CoA hydro-lyase (MNXR1869_i), EC 4.2.1.17, 4.2.1.74
   H2O + trans-dodec-2-enoyl-CoA(4-) ⇌ (S)-3-hydroxylauroyl-CoA  (intracellular)
   Genes: ABTJ_00604 or ABTJ_02366 or ABTJ_03469 or ABTJ_03704
   KEGG R04170

10. (S)-3-Hydroxytetradecanoyl-CoA:NAD+ oxidoreductase (MNXR2905_i), EC 1.1.1.211, 1.1.1.35
   H(+) + NADH(2-) + 3-oxotetradecanoyl-CoA ⇌ (S)-3-hydroxytetradecanoyl-CoA + NAD(+)  (intracellular)
   Genes: ABTJ_00604 or ABTJ_03469
   KEGG R04739

11. (S)-3-Hydroxytetradecanoyl-CoA hydro-lyase (MNXR1870_i), EC 4.2.1.17, 4.2.1.74
   H2O + trans-tetradec-2-enoyl-CoA ⇌ (S)-3-hydroxytetradecanoyl-CoA  (intracellular)
   Genes: ABTJ_00604 or ABTJ_02366 or ABTJ_03469 or ABTJ_03704
   KEGG R04740

12. (S)-3-Hydroxyhexadecanoyl-CoA:NAD+ oxidoreductase (MNXR2906_i), EC 1.1.1.211, 1.1.1.35
   H(+) + NADH(2-) + 3-oxopalmitoyl-CoA(4-) ⇌ NAD(+) + (S)-3-hydroxypalmitoyl-CoA  (intracellular)
   Genes: ABTJ_00604 or ABTJ_03469
   KEGG R04737

13. (S)-3-Hydroxyhexadecanoyl-CoA hydro-lyase (MNXR1871_i), EC 4.2.1.17, 4.2.1.74
   H2O + (E)-hexadec-2-enoyl-CoA ⇌ (S)-3-hydroxypalmitoyl-CoA  (intracellular)
   Genes: ABTJ_00604 or ABTJ_02366 or ABTJ_03469 or ABTJ_03704
   KEGG R04738

14. hexadecanoyl-CoA:NADP+ trans-2-oxidoreductase (MNXR14765_i), EC 1.3.1.38, 1.3.1.8
   H(+) + (E)-hexadec-2-enoyl-CoA + NADPH ⇌ NADP(+) + palmitoyl-CoA  (intracellular)
   Genes: ABTJ_01184
   KEGG R01278

15. trans-Tetradec-2-enoyl-CoA reductase (MNXR15513_i), EC 1.3.1.38, 1.3.1.8
   H(+) + NADPH + trans-tetradec-2-enoyl-CoA ⇌ myristoyl-CoA(4-) + NADP(+)  (intracellular)
   Genes: ABTJ_01184
   KEGG R03989

16. trans-Dodec-2-enoyl-CoA reductase (MNXR15466_i), EC 1.3.1.38, 1.3.1.8
   H(+) + NADPH + trans-dodec-2-enoyl-CoA(4-) ⇌ lauroyl-CoA(4-) + NADP(+)  (intracellular)
   Genes: ABTJ_01184
   KEGG R03856

17. trans-Dec-2-enoyl-CoA reductase (MNXR15771_i), EC 1.3.1.38, 1.3.1.8
   H(+) + trans-dec-2-enoyl-CoA + NADPH ⇌ decanoyl-CoA + NADP(+)  (intracellular)
   Genes: ABTJ_01184
   KEGG R04753

18. trans-Oct-2-enoyl-CoA reductase (MNXR11079_i), EC 1.3.1.38, 1.3.1.8
   H(+) + NADPH + trans-oct-2-enoyl-CoA ⇌ octanoyl-CoA(4-) + NADP(+)  (intracellular)
   Genes: ABTJ_01184
   KEGG R03776

19. trans-Hex-2-enoyl-CoA reductase (MNXR11078_i), EC 1.3.1.38, 1.3.1.8
   H(+) + NADPH + trans-hex-2-enoyl-CoA ⇌ NADP(+) + hexanoyl-CoA  (intracellular)
   Genes: ABTJ_01184
   KEGG R06985

20. Palmitoyl-CoA hydrolase (MNXR1988_i), EC 3.1.2.2, 3.1.2.22
   H2O + palmitoyl-CoA ⇌ H(+) + palmitate + CoA  (intracellular)
   Genes: ABTJ_00524 or ABTJ_00401 or ABTJ_02826 or ABTJ_03608
   KEGG R01274